L-lysine fermentation to acetate and butanoate in Alistipes putredinis DSM 17216
Subsystem of Generated by homology with MetaCyc database (JunGeng/Microbiota-D3), a genome-scale metabolic model of Alistipes putredinis DSM 17216. It holds 8 reactions and 9 genes.

1. acetate kinase, EC 2.7.2.1
   acetate + ATP ⇌ acetyl phosphate + ADP  (system)
   Genes: ALIPUT_RS06280

2. butyryl-CoA dehydrogenase;butanoyl-CoA dehydrogenase, EC 1.3.8.1
   butanoyl-CoA + ETF-Oxidized + H+ ⇌ crotonyl-CoA + ETF-Reduced  (system)
   Genes: ALIPUT_RS10240
   Evidence: PMID 13130521, 13319294, 13130522, 7601336

3. L-lysine 2,3-aminomutase, EC 5.4.3.2
   L-lysine → L-beta-lysine  (system)
   Genes: WP_004329867.1

4. lysine 5,6-aminomutase;L-beta-lysine-5,6-aminomutase, EC 5.4.3.3
   L-beta-lysine ⇌ (3S,5S)-3,5-diaminohexanoate  (system)
   Genes: kamE or kamD

5. L-erythro-3,5-diaminohexanoate dehydrogenase, EC 1.4.1.11
   (3S,5S)-3,5-diaminohexanoate + NAD+ + H2O → ammonium + (S)-5-amino-3-oxohexanoate + NADH + H+  (system)
   Genes: WP_004329868.1

6. 3-keto-5-aminohexanoate cleavage enzyme;3-keto,5-aminohexanoate cleavage enzyme, EC 2.3.1.247
   acetyl-CoA + (S)-5-amino-3-oxohexanoate ⇌ acetoacetate + (S)-3-aminobutanoyl-CoA  (system)
   Genes: kce

7. butyryl-CoA:acetoacetate CoA-transferase;butyrate-acetoacetate CoA-transferase, EC 2.8.3.9
   acetoacetate + butanoyl-CoA ⇌ acetoacetyl-CoA + butanoate  (system)
   Genes: ALIPUT_RS10255

8. L-3-aminobutyryl coenzyme A deaminase;3-aminobutyryl-CoA deaminase, EC 4.3.1.14
   (S)-3-aminobutanoyl-CoA → ammonium + crotonyl-CoA  (system)
   Genes: kal

Genes: kamE, kamD, ALIPUT_RS06280, kal, ALIPUT_RS10240, ALIPUT_RS10255, WP_004329868.1, kce, WP_004329867.1